Aminosugar metabolism in Clostridium cadaveris AGR2141
Subsystem of AGORA 1.03 Clostridium cadaveris AGR2141, a genome-scale metabolic model of Clostridium cadaveris AGR2141. It holds 14 reactions and 20 genes.

1. Hexosaminidase (AHEXASE3), EC 3.2.1.52
   N,N-diacetylchitobiose + H2O <=> 2 N-acetyl-D-glucosamine  (cytosol)
   Genes: g.208696.CDS.2439 or g.208696.CDS.1940 or g.208696.CDS.1575 or g.208696.CDS.1201 or g.208696.CDS.2544

2. CDPglucose 4,6-hydro-lyase (CDPGHL)
   CDPglucose => CDP-4-dehydro-6-deoxy-D-glucose + H2O  (cytosol)
   Genes: g.208696.CDS.658

3. Phosphoacetylglucosamine Mutase (ACGAMPM), EC 5.4.2.3
   N-acetyl-D-glucosamine 6-phosphate(2-) <=> N-Acetyl-D-glucosamine 1-phosphate  (cytosol)
   Genes: g.208696.CDS.601

4. UDP-N-Acetylglucosamine Diphosphorylase (UAGDP), EC 2.7.7.23
   N-Acetyl-D-glucosamine 1-phosphate + H+ + UTP => Diphosphate + UDP-N-acetyl-alpha-D-glucosamine(2-)  (cytosol)
   Genes: ((g.208696.CDS.2032 or g.208696.CDS.1056) and (g.208696.CDS.2032 or g.208696.CDS.1056)) or g.208696.CDS.3072

5. UDP-N-acetylglucosamine 2-epimerase (UAG2E), EC 5.1.3.14
   UDP-N-acetyl-alpha-D-glucosamine(2-) <=> UDP-N-acetyl-D-mannosamine  (cytosol)
   Genes: g.208696.CDS.1767

6. beta-1,4-N-acetylmannosaminyltransferase (UACMAMAT)
   UDP-N-acetyl-D-mannosamine + Undecaprenyl diphospho N-acetyl-glucosamine <=> N-Acetyl-beta-D-mannosaminyl-1,4-N-acetyl-D- glucosaminyldiphosphoundecaprenol + H+ + UDP  (cytosol)
   Genes: g.208696.CDS.1540

7. UDP-N-acetyl-D-glucosamine 2-epimerase (Hydrolysis) (UAG2EMA), EC 3.2.1.183, 5.1.3.14, 5.1.3.7
   H2O + UDP-N-acetyl-alpha-D-glucosamine(2-) <=> N-acetyl-D-mannosamine + H+ + UDP  (cytosol)
   Genes: g.208696.CDS.1767

8. N-Acetyl-D-Mannosamine Kinase (AMANK), EC 2.7.1.60
   N-acetyl-D-mannosamine + ATP => N-acetyl-D-mannosamine 6-phosphate(2-) + ADP + H+  (cytosol)
   Genes: g.208696.CDS.422

9. N-acetylmannosamine 6-phosphate epimerase (AMANAPEr), EC 5.1.3.9
   N-acetyl-D-mannosamine 6-phosphate(2-) <=> N-acetyl-D-glucosamine 6-phosphate(2-)  (cytosol)
   Genes: g.208696.CDS.72

10. N-Acetylglucosamine-6-Phosphate Deacetylase (AGDC), EC 3.5.1.25
   N-acetyl-D-glucosamine 6-phosphate(2-) + H2O => acetate + D-Glucosamine 6-phosphate  (cytosol)
   Genes: g.208696.CDS.1471

11. Glucosamine-6-Phosphate Deaminase (G6PDA), EC 3.5.99.6
   D-Glucosamine 6-phosphate + H2O => D-Fructose 6-phosphate + Ammonium  (cytosol)
   Genes: g.208696.CDS.3198

12. Glutamine-Fructose-6-Phosphate Transaminase (GF6PTA), EC 2.6.1.16
   D-Fructose 6-phosphate + L-glutamine => D-Glucosamine 6-phosphate + L-glutamate(1-)  (cytosol)
   Genes: g.208696.CDS.26

13. UDP-N-Acetylglucosamine 4-Epimerase (UAG4E), EC 5.1.3.2, 5.1.3.7
   UDP-N-acetyl-alpha-D-glucosamine(2-) <=> UDP-N-acetyl-D-galactosamine(2-)  (cytosol)
   Genes: g.208696.CDS.2755

14. UDP-N-acetylglucosamine 1-carboxyvinyltransferase (EC 2.5.1.7) (UAGCVT_r)
   Phosphoenolpyruvate + UDP-N-acetyl-alpha-D-glucosamine(2-) <=> phosphate + UDP-N-acetyl-3-O-(1-carboxyvinyl)-D-glucosamine  (cytosol)
   Genes: g.208696.CDS.1048 or g.208696.CDS.2687

Genes: g.208696.CDS.601, g.208696.CDS.1471, g.208696.CDS.2439, g.208696.CDS.1940, g.208696.CDS.1575, g.208696.CDS.1201, g.208696.CDS.2544, g.208696.CDS.72, g.208696.CDS.422, g.208696.CDS.658, g.208696.CDS.3198, g.208696.CDS.26, g.208696.CDS.1540, g.208696.CDS.1767, g.208696.CDS.2755, g.208696.CDS.1048, g.208696.CDS.2687, g.208696.CDS.2032, g.208696.CDS.1056, g.208696.CDS.3072